Drug metabolism in Homo sapiens (part 2 of 7)
Subsystem of recon3d_qflux_pre190612 (kemplab/FBA-pipeline), a genome-scale metabolic model of Homo sapiens. It holds 573 reactions and 55 genes.

- Uridine-5'-Diphosphate-Glucuronate + 3-hydroxy S-ibuprofen => Uridine Diphosphate + 3-hydroxy S-ibuprofen-glucuronide in the endoplasmic reticulum. glucuronidation of S-3-hydroxy ibuprofen (EC 2.4.1.17), encoded by (UGT1A9) or (UGT1A3) or (UGT2B7). The results demonstrate that the stereoselectivity in glucuronidation. S-(+)-Ibuprofen was preferentially conjugated. Following oral administration of ibuprofen, approximately 80% of the dose is recovered in urine as the hydroxy ; carboxy metabolites, respectively, as a mixture of conjugated ; unconjugated forms.
- 3-hydroxy S-ibuprofen-glucuronide [endoplasmic reticulum] <=> 3-hydroxy S-ibuprofen-glucuronide [cytosol]. 3HIBUPGLUC Sitr, no gene assigned.
- 3-hydroxy S-ibuprofen-glucuronide [cytosol] <=> 3-hydroxy S-ibuprofen-glucuronide [extracellular space]. release of 3-hydroxy S-ibuprofen-glucuronide into hepatic vein, no gene assigned. In 3 patients with rheumatoid arthritis receiving ibuprofen 600mg  daily for 5 weeks, 44% of the dose was excreted in urine within 24 hours; 8% was excreted as hydroxy buprofen ; 28% as carboxy ibuprofen. In 3 males given an oral dose of ibuprofen 200mg, 25% of the dose was excreted as hydroxy ibuprofen (free ; conjugated), 34% as carboxy ibuprofen (free ; conjugated) ; no unchanged ibuprofen could be detected.
- 3-hydroxy S-ibuprofen [endoplasmic reticulum] <=> 3-hydroxy S-ibuprofen [cytosol]. 3HIBUP Sitr, no gene assigned.
- 3-hydroxy S-ibuprofen [cytosol] <=> 3-hydroxy S-ibuprofen [extracellular space]. release of S-3-hydroxy-ibuprofen into hepatic vein, no gene assigned. In 3 patients with rheumatoid arthritis receiving ibuprofen 600mg  daily for 5 weeks, 44% of the dose was excreted in urine within 24 hours; 8% was excreted as hydroxy buprofen ; 28% as carboxy ibuprofen. In 3 males given an oral dose of ibuprofen 200mg, 25% of the dose was excreted as hydroxy ibuprofen (free ; conjugated), 34% as carboxy ibuprofen (free ; conjugated) ; no unchanged ibuprofen could be detected.
- Oxygen + 3-hydroxy S-ibuprofen => H2O + H+ + S-carboxy ibuprofen in the cytosol. oxidation of S-3-hydroxy ibuprofen to S-carboxy ibuprofen (EC 1.14.13.-), encoded by CYP2C9. PMID 9296349, 12296989. Cytochrome P450 (CYP) 2C9 has been identified as the most important catalyst for formation of all the oxidative metabolites of R-() ; S-(+)-ibuprofen. The hydroxy ; carboxy metabolites have no apparent pharmacological activity. This reactions however, occurs in cytosol (PMID: 9296349). Carboxy-ibuprofen may further be metabolized to 2,4-carboxy phenyl propionic acid by unknown enzyme (PMID: 12296989). The reaction mechanism is different in formation in carboxy metabolite (no reducing eqivalent involved).
- S-carboxy ibuprofen [cytosol] <=> S-carboxy ibuprofen [extracellular space]. release of S-carboxy ibuprofen into hepatic vein, no gene assigned. In 3 patients with rheumatoid arthritis receiving ibuprofen 600mg  daily for 5 weeks, 44% of the dose was excreted in urine within 24 hours; 8% was excreted as hydroxy buprofen ; 28% as carboxy ibuprofen. In 3 males given an oral dose of ibuprofen 200mg, 25% of the dose was excreted as hydroxy ibuprofen (free ; conjugated), 34% as carboxy ibuprofen (free ; conjugated) ; no unchanged ibuprofen could be detected.
- S-carboxy ibuprofen [cytosol] <=> S-carboxy ibuprofen [endoplasmic reticulum]. CARIBUP Sitr, no gene assigned.
- Uridine-5'-Diphosphate-Glucuronate + S-carboxy ibuprofen => Uridine Diphosphate + S-carboxy ibuprofen glucuronide in the endoplasmic reticulum. glucuronidation of S-carboxy ibuprofen (EC 2.4.1.17), encoded by (UGT1A9) or (UGT1A3) or (UGT2B7). The results demonstrate that the stereoselectivity in glucuronidation. S-(+)-Ibuprofen was preferentially conjugated. Following oral administration of ibuprofen, approximately 80% of the dose is recovered in urine as the hydroxy ; carboxy metabolites, respectively, as a mixture of conjugated ; unconjugated forms.
- S-carboxy ibuprofen glucuronide [cytosol] <=> S-carboxy ibuprofen glucuronide [endoplasmic reticulum]. CARIBUPGLU Sitr, no gene assigned.
- Taurine + ibuprofen-CoA-S form => H+ + CoA + taurine conjugate of S-ibuprofen in the cytosol. taurine conjugation of S-ibuprofen, no gene assigned. Conjugates of acidic compounds with taurine require the prior formation of the CoA thioester, ; it is therefore not surprising that ibuprofen is metabolised to its taurine conjugate. This is still a minor metabolite, accounting for only about 1.5 per cent of a dose of ibuprofen. The isomeric composition of the taurine conjugate indicates that, unexpectedly, S-ibuprofen is converted to the CoA thioester ; some S-ibuprofen is converted to the R enantiomer (Shirley et al., 1994). One proton added to the product side for element & charge balance.
- taurine conjugate of S-ibuprofen [cytosol] <=> taurine conjugate of S-ibuprofen [extracellular space]. release of taurine conjugate of S-ibuprofen into hepatic vein, no gene assigned. In 3 patients with rheumatoid arthritis receiving ibuprofen 600mg  daily for 5 weeks, 44% of the dose was excreted in urine within 24 hours; 8% was excreted as hydroxy buprofen ; 28% as carboxy ibuprofen. In 3 males given an oral dose of ibuprofen 200mg, 25% of the dose was excreted as hydroxy ibuprofen (free ; conjugated), 34% as carboxy ibuprofen (free ; conjugated) ; no unchanged ibuprofen could be detected.
- ibuprofen-R [extracellular space] <=> ibuprofen-R [cytosol]. passive diffusion of ibuprofen_R, no gene assigned. PMID 20726987, 10688277. diffusion of R-ibuprofen into the enterocytes. In rat jejunum, SLC16A1 & hPEPT1 transporters (PMID: 20726987). P-glycoprotein is an ATP dependant efflux pump for various drugs, expressed in small intestine & liver, but mostly in cancer cells ; not in normal cells (PMID: 10688277). P-glycoprotein, usually hinders effective absoprtion of drugs.
- ibuprofen-R [cytosol] <=> ibuprofen-R [endoplasmic reticulum]. IBUP Ritr, no gene assigned.
- Oxygen + H+ + NADPH + ibuprofen-R => H2O + NADP+ + 2-hydroxy-R-ibuprofen in the endoplasmic reticulum. oxidation of R-ibuprofen to 2-hydroxy-ibuprofen in heaptocytes (EC 1.14.13.-, 1.14.14.1), encoded by (CYP2C19) or (CYP2C8) or (CYP2C9) or (CYP3A4). PMID 18787056. When  the  substrate  is  R-ibuprofen,  cytochrome  P450 produces  R-2-OHIbu  ;  two  diastereomeric  3-OHIbus  designated  R,S+  ;  R,R-3-OHIbu.  For  S-ibuprofen,  the  corresponding products  are  S-2-OHIbu  S.S-3+OHIbu  ;  S.R-OHIbu.  Invivo,  the  3-OHIbus undergo  nonmicrosomal  dehydrogenation  to  the corresponding  3-carboxyibuprofens. Collectively, the P450 reaction phenotype data described herein indicated that the respective contributions of  CYP2C9, CYP2C8, CYP3A4 ; CYP2C19 in HLM are ~50%, ~25%, 32%, ; 5% (2-hydroxylation of (R)-(-)-IBU) (PMID: 18787056).
- 2-hydroxy-R-ibuprofen [endoplasmic reticulum] <=> 2-hydroxy-R-ibuprofen [cytosol]. 2HIBUP Ritr, no gene assigned.
- 2-hydroxy-R-ibuprofen [cytosol] <=> 2-hydroxy-R-ibuprofen [extracellular space]. release of R-2-hydroxy-ibuprofen into hepatic vein, no gene assigned. In 3 patients with rheumatoid arthritis receiving ibuprofen 600mg  daily for 5 weeks, 44% of the dose was excreted in urine within 24 hours; 8% was excreted as hydroxy buprofen ; 28% as carboxy ibuprofen. In 3 males given an oral dose of ibuprofen 200mg, 25% of the dose was excreted as hydroxy ibuprofen (free ; conjugated), 34% as carboxy ibuprofen (free ; conjugated) ; no unchanged ibuprofen could be detected.
- Oxygen + H+ + NADPH + ibuprofen-R => H2O + NADP+ + 3-hydroxy R-ibuprofen in the endoplasmic reticulum. oxidation of R-ibuprofen to 3-hydroxy-ibuprofen in heaptocytes (EC 1.14.13.-, 1.14.14.1), encoded by (CYP2C19) or (CYP2C8) or (CYP2C9) or (CYP3A4). PMID 18787056. Taken  together  these  data suggest  that  the  3-hydroxylations  of  ibuprofen  are  almost exclusively  CYP2C9  mediated,  whereas  the  2-hydroxylations  depend  on  other  CYPs,  such  as  CYP2C8.  This conclusion  is  consistent  with  the  high  correlation  between the  3-hydroxylations  but  not  between  the  3-  ;  2- hydroxylations. Collectively, the P450 reaction phenotype data described herein indicated that the respective contributions of  CYP2C9, CYP2C8, CYP3A4 ; CYP2C19 in HLM are ~85%, ~17%, 14%, ; <2% (3-hydroxylation of (R)-(-)-IBU) (PMID: 18787056).
- 3-hydroxy R-ibuprofen [endoplasmic reticulum] <=> 3-hydroxy R-ibuprofen [cytosol]. 3HIBUP Ritr, no gene assigned.
- 3-hydroxy R-ibuprofen [cytosol] <=> 3-hydroxy R-ibuprofen [extracellular space]. release of R-3-hydroxy-ibuprofen into hepatic vein, no gene assigned. In 3 patients with rheumatoid arthritis receiving ibuprofen 600mg  daily for 5 weeks, 44% of the dose was excreted in urine within 24 hours; 8% was excreted as hydroxy buprofen ; 28% as carboxy ibuprofen. In 3 males given an oral dose of ibuprofen 200mg, 25% of the dose was excreted as hydroxy ibuprofen (free ; conjugated), 34% as carboxy ibuprofen (free ; conjugated) ; no unchanged ibuprofen could be detected.
- Oxygen + 3-hydroxy R-ibuprofen => H2O + H+ + R-carboxy ibuprofen in the cytosol. oxidation of R-3-hydroxy ibuprofen to R-carboxy ibuprofen (EC 1.14.13.-), encoded by CYP2C9. PMID 9296349, 12296989. Cytochrome P450 (CYP) 2C9 has been identified as the most important catalyst for formation of all the oxidative metabolites of R-() ; S-(+)-ibuprofen. The hydroxy ; carboxy metabolites have no apparent pharmacological activity. This reactions however, occurs in cytosol (PMID: 9296349). Carboxy-ibuprofen may further be metabolized to 2,4-carboxy phenyl propionic acid by unknown enzyme (PMID: 12296989). The reaction mechanism is different in formation in carboxy metabolite (no reducing eqivalent involved).
- R-carboxy ibuprofen [cytosol] <=> R-carboxy ibuprofen [extracellular space]. release of R-carboxy ibuprofen into hepatic vein, no gene assigned. In 3 patients with rheumatoid arthritis receiving ibuprofen 600mg  daily for 5 weeks, 44% of the dose was excreted in urine within 24 hours; 8% was excreted as hydroxy buprofen ; 28% as carboxy ibuprofen. In 3 males given an oral dose of ibuprofen 200mg, 25% of the dose was excreted as hydroxy ibuprofen (free ; conjugated), 34% as carboxy ibuprofen (free ; conjugated) ; no unchanged ibuprofen could be detected.
- Losartan-E3174/ losartan-M6 [extracellular space] <=> Losartan-E3174/ losartan-M6 [cytosol]. uptake of Losartan-E3174 into hepatocytes via diffusion, no gene assigned. diffusion reaction assumed due to lack of specific transport protein
- Chloride [cytosol] + Losartan-E3174/ losartan-M6 [extracellular space] <=> Chloride [extracellular space] + Losartan-E3174/ losartan-M6 [cytosol]. uptake of Losartan-E3174 into hepatocytes, no gene assigned. Losartan, an antagonist of the angiotensin II receptor (AT1-RA), ; its metabolite (EXP-3174) cis inhibited urate uptake ; the IC50 of losartan tended to be the same as that of probenecid consistent with the uricosuric property of losartan. URAT1 (GeneID:116085) is expresed in the renal cells ; losartan ; its active metabolite losartan-1374 was found to be its substrate, mediating antiport with organic anions (preferable chloride, can be substituted with bromide ; iodide).
- Chloride [cytosol] + Losartan-N2-glucuronide / Losartan-M7 [extracellular space] <=> Chloride [extracellular space] + Losartan-N2-glucuronide / Losartan-M7 [cytosol]. uptake of Losartan-N2-glucuronide / Losartan-M7 into hepatocytes, no gene assigned. Losartan, an antagonist of the angiotensin II receptor (AT1-RA), ; its metabolite (EXP-3174) cis inhibited urate uptake ; the IC50 of losartan tended to be the same as that of probenecid consistent with the uricosuric property of losartan. URAT1 (GeneID:116085) is expresed in the renal cells ; losartan ; its active metabolite losartan-1374 was found to be its substrate, mediating antiport with organic anions (preferable chloride, can be substituted with bromide ; iodide).
- Chloride [cytosol] + Losartan [extracellular space] <=> Chloride [extracellular space] + Losartan [cytosol]. uptake of losartan via antiport into enterocytes, no gene assigned. Losartan, an antagonist of the angiotensin II receptor (AT1-RA), ; its metabolite (EXP-3174) cis inhibited urate uptake ; the IC50 of losartan tended to be the same as that of probenecid consistent with the uricosuric property of losartan. URAT1 (GeneID:116085) is expresed in the renal cells ; losartan ; its active metabolite losartan-1374 was found to be its substrate, mediating antiport with organic anions (preferable chloride, can be substituted with bromide ; iodide).
- Chloride [extracellular space] + Torasemide-M1 [cytosol] <=> Chloride [cytosol] + Torasemide-M1 [extracellular space]. efflux of Torasemide-M1 into hepatic vein, no gene assigned. In healthy volunteers ; patients with normal renal function, approximately 20% of a dose of torasemide is eliminated unchanged in the urine. The high renal clearance of torasemide indicates that the major part of torasemide is secreted by the proximal tubular anion carrier system. Hence, organic anion antiport mechanism has been assumed for hepatocytes. OAT4 located in the kidney, exchanges organic anions (efflux) for chloride (uptake). In another study, authors found that large variation in the renal clearance of torsemide, which was partially explained by genetic variation in the luminally e
- Chloride [extracellular space] + Torasemide-M3 [cytosol] <=> Chloride [cytosol] + Torasemide-M3 [extracellular space]. efflux of Torasemide-M3 into hepatic vein, no gene assigned. In healthy volunteers ; patients with normal renal function, approximately 20% of a dose of torasemide is eliminated unchanged in the urine. The high renal clearance of torasemide indicates that the major part of torasemide is secreted by the proximal tubular anion carrier system. Hence, organic anion antiport mechanism has been assumed for hepatocytes. OAT4 located in the kidney, exchanges organic anions (efflux) for chloride (uptake). In another study, authors found that large variation in the renal clearance of torsemide, which was partially explained by genetic variation in the luminally e
- Chloride [extracellular space] + Torasemide-M5 [cytosol] <=> Chloride [cytosol] + Torasemide-M5 [extracellular space]. efflux of Torasemide-M5 into hepatic vein, no gene assigned. In healthy volunteers ; patients with normal renal function, approximately 20% of a dose of torasemide is eliminated unchanged in the urine. The high renal clearance of torasemide indicates that the major part of torasemide is secreted by the proximal tubular anion carrier system. Hence, organic anion antiport mechanism has been assumed for hepatocytes. OAT4 located in the kidney, exchanges organic anions (efflux) for chloride (uptake). In another study, authors found that large variation in the renal clearance of torsemide, which was partially explained by genetic variation in the luminally e
- Chloride [extracellular space] + Torasemide [cytosol] <=> Chloride [cytosol] + Torasemide [extracellular space]. efflux of Torasemide into hepatic vein, no gene assigned. In healthy volunteers ; patients with normal renal function, approximately 20% of a dose of torasemide is eliminated unchanged in the urine. The high renal clearance of torasemide indicates that the major part of torasemide is secreted by the proximal tubular anion carrier system. Hence, organic anion antiport mechanism has been assumed for hepatocytes. OAT4 located in the kidney, exchanges organic anions (efflux) for chloride (uptake). In another study, authors found that large variation in the renal clearance of torsemide, which was partially explained by genetic variation in the luminally e
- Bicarbonate [cytosol] + Torasemide [extracellular space] <=> Bicarbonate [extracellular space] + Torasemide [cytosol]. uptake of torasemide into enterocytes via antiport, no gene assigned. antiport transport for uptake of torasemide has been assumed, since, OATP1B1 mediates hepatic uptake of torasemide in an antipor manner, in exchange of bicarbonate.
- Bicarbonate [cytosol] + 2-hydroxy-atorvastatin-acid / ortho-hydroxy-atorvastatin acid [extracellular space] <=> Bicarbonate [extracellular space] + 2-hydroxy-atorvastatin-acid / ortho-hydroxy-atorvastatin acid [cytosol]. uptake of 2-hydroxy-atorvastatin-acid into hepatocytes, encoded by (SLCO1B1) or (SLCO2B1). OATP1B1 & OATP2B1 aid in hepatic uptake of atorvastatin.
- ATP + 2-hydroxy-atorvastatin-acid / ortho-hydroxy-atorvastatin acid => AMP + Diphosphate + 2-hydroxy-atorvastatin-lactone / ortho-hydroxy-atorvastatin lactone in the cytosol. conversion of 2-hydroxy-atorvastatin-acid to its lactone form in hepatocytes, no gene assigned. interconversion of lactone ; acid forms of atorvastatin.
- H2O + 2-hydroxy-atorvastatin-lactone / ortho-hydroxy-atorvastatin lactone => H+ + 2-hydroxy-atorvastatin-acid / ortho-hydroxy-atorvastatin acid in the cytosol. conversion of 2-hydroxy-atorvastatin-lactone to its acid form in hepatocytes (EC 3.1.1.2), encoded by PON3. interconversion of lactone ; acid forms of atorvastatin.
- H2O [cytosol] + ATP [cytosol] + 2-hydroxy-atorvastatin-acid / ortho-hydroxy-atorvastatin acid [cytosol] => H+ [cytosol] + ADP [cytosol] + Orthophosphate [cytosol] + 2-hydroxy-atorvastatin-acid / ortho-hydroxy-atorvastatin acid [extracellular space]. efflux of 2-hydroxy-atorvastatin-acid into bile, encoded by (ABCC2) or (ABCB1). biliary route was the major route of atorvastatin ; its metabolites. 1% od orally administered atorvastatin was excreted in urine. Renal route is a minor route of elemination of atorvastatin ; its metabolites. ABCC2 aids in canalicular transport of this drug ; its metabolites.
- 2-hydroxy-atorvastatin-acid / ortho-hydroxy-atorvastatin acid [cytosol] <=> 2-hydroxy-atorvastatin-acid / ortho-hydroxy-atorvastatin acid [extracellular space]. efflux of 2-hydroxy-atorvastatin-acid into portal blood, no gene assigned. atorvastatin ; its metabolites are secreted into the portal blood for delivery to liver to undergo further metabolism. The active acid form as well as the open acid forms of its derivates (i.e, ortho & para hydroxy atorvastatin) are potent inhibitors of HMG-CoA reductase in liver. However, the exact transporter involved has not been elucidated. Additionally, the lactone forms are more lypophyllic than the corresponding acid forms ; can peentrate tissues, which is associated with mytotoxic effects.
- 2-hydroxy-atorvastatin-acid / ortho-hydroxy-atorvastatin acid [endoplasmic reticulum] <=> 2-hydroxy-atorvastatin-acid / ortho-hydroxy-atorvastatin acid [cytosol]. 2HATVACIDitr, no gene assigned.
- H2O [cytosol] + ATP [cytosol] + 2-hydroxy-atorvastatin-lactone / ortho-hydroxy-atorvastatin lactone [cytosol] => H+ [cytosol] + ADP [cytosol] + Orthophosphate [cytosol] + 2-hydroxy-atorvastatin-lactone / ortho-hydroxy-atorvastatin lactone [extracellular space]. efflux of 2-hydroxy-atorvastatin-lactone into bile, encoded by (ABCC2) or (ABCB1). biliary route was the major route of atorvastatin ; its metabolites. 1% od orally administered atorvastatin was excreted in urine. Renal route is a minor route of elemination of atorvastatin ; its metabolites. ABCC2 aids in canalicular transport of this drug ; its metabolites.
- 2-hydroxy-atorvastatin-lactone / ortho-hydroxy-atorvastatin lactone [cytosol] <=> 2-hydroxy-atorvastatin-lactone / ortho-hydroxy-atorvastatin lactone [extracellular space]. efflux of 2-hydroxy-atorvastatin-lactone into portal blood, no gene assigned. atorvastatin ; its metabolites are secreted into the portal blood for delivery to liver to undergo further metabolism. The active acid form as well as the open acid forms of its derivates (i.e, ortho & para hydroxy atorvastatin) are potent inhibitors of HMG-CoA reductase in liver. However, the exact transporter involved has not been elucidated. Additionally, the lactone forms are more lypophyllic than the corresponding acid forms ; can peentrate tissues, which is associated with mytotoxic effects.
- Bicarbonate [cytosol] + 2-hydroxy-atorvastatin-lactone / ortho-hydroxy-atorvastatin lactone [extracellular space] <=> Bicarbonate [extracellular space] + 2-hydroxy-atorvastatin-lactone / ortho-hydroxy-atorvastatin lactone [cytosol]. uptake of 2-hydroxy-atorvastatin-lactone into hepatocytes, encoded by (SLCO1B1) or (SLCO2B1). OATP1B1 & OATP2B1 aid in hepatic uptake of atorvastatin.
- Bicarbonate [cytosol] + 3'-alpha,5'beta-dihydroxy-pravastatin / 3'-alpha5'beta6'beta-trihydroxy pravastatin [extracellular space] <=> Bicarbonate [extracellular space] + 3'-alpha,5'beta-dihydroxy-pravastatin / 3'-alpha5'beta6'beta-trihydroxy pravastatin [cytosol]. uptake of 3-alpha-5-beta-dihydroxy pravastatin by hepatocytes, encoded by (SLCO1B1) or (SLCO2B1). Pravastatin ; several other statins are actively transported from the portal blood into hepatocytes by the uptake transporter OATP1B1. Transporters that may play a limited role in the disposition of pravastatin include the uptake transporters OATP2B1 [previously known as OATP-B (SLCO2B1)].
- 3'-alpha,5'beta-dihydroxy-pravastatin / 3'-alpha5'beta6'beta-trihydroxy pravastatin [cytosol] <=> 3'-alpha,5'beta-dihydroxy-pravastatin / 3'-alpha5'beta6'beta-trihydroxy pravastatin [extracellular space]. 3-alpha-5-beta-dihydroxy pravastatin exit into portal blood, no gene assigned. transporter not identified, based on physiological evidence
- 3'-alpha,5'beta-dihydroxy-pravastatin / 3'-alpha5'beta6'beta-trihydroxy pravastatin [endoplasmic reticulum] <=> 3'-alpha,5'beta-dihydroxy-pravastatin / 3'-alpha5'beta6'beta-trihydroxy pravastatin [cytosol]. 35DHPVSitr, no gene assigned.
- Bicarbonate [cytosol] + 3'-S-hydroxy-pravastatin [extracellular space] <=> Bicarbonate [extracellular space] + 3'-S-hydroxy-pravastatin [cytosol]. uptake of 3-hydroxy pravastatin by hepatocytes, encoded by (SLCO1B1) or (SLCO2B1). Pravastatin ; several other statins are actively transported from the portal blood into hepatocytes by the uptake transporter OATP1B1. Transporters that may play a limited role in the disposition of pravastatin include the uptake transporters OATP2B1 [previously known as OATP-B (SLCO2B1)].
- H2O [cytosol] + ATP [cytosol] + 3'-S-hydroxy-pravastatin [cytosol] => H+ [cytosol] + ADP [cytosol] + Orthophosphate [cytosol] + 3'-S-hydroxy-pravastatin [extracellular space]. efflux of 3-S-hydroxy-pravastatin into bile, encoded by (ABCC2) or (ABCB11) or (ABCG2). in contrast to the transporters for exit into hepatic vein not being identified, biliary transporters has been characterized. MRP2, BCRP & BSEP are involved in pravastatin & its metabolites transport into bile.
- 3'-S-hydroxy-pravastatin [cytosol] <=> 3'-S-hydroxy-pravastatin [extracellular space]. 3-hydroxy pravastatin exit into portal blood, no gene assigned. transporter not identified, based on physiological evidence
- 3'-S-hydroxy-pravastatin [endoplasmic reticulum] <=> 3'-S-hydroxy-pravastatin [cytosol]. 3HPVSitr, no gene assigned.
- ATP + CoA + 3'-S-hydroxy-pravastatin => AMP + Diphosphate + 3'-S-hydroxy-pravastatin-CoA in the cytosol. 3HPVSCOAhc, no gene assigned.
- 3'-S-hydroxy-pravastatin-CoA [mitochondrion] <=> 3'-S-hydroxy-pravastatin-CoA [cytosol]. 3HPVSCOAitm, no gene assigned.
- 3'-S-hydroxy-pravastatin-CoA [cytosol] <=> 3'-S-hydroxy-pravastatin-CoA [peroxisome]. 3HPVSCOAitx, no gene assigned.
- 2 NAD+ + 2 CoA + Oxygen + 2 H2O + 3'-S-hydroxy-pravastatin-CoA => 2 H+ + 2 NADH + 2 Acetyl Coenzyme A + 2 Hydrogen Peroxide + 3'-S-hydroxy-pravastatin-tetranor-CoA in the peroxisome. beta oxidation of 3-S-hydroxy-pravastatin-CoA to tetranor-CoA in hepatocytes, peroxisomes (EC 1.3.3.6, 4.2.1.17, 1.1.1.35, 2.3.1.16), encoded by (EHHADH) or (ACAA1) or (HSD17B4) or (ACOX1). 2 cycles of beta oxidation pravastatin metabolite in peroxisomes. Since, exact enzyme not identified, both peroxisomal & mitochondrial reactions has been included.
- Bicarbonate [cytosol] + 3-alpha-iso-pravastatin [extracellular space] <=> Bicarbonate [extracellular space] + 3-alpha-iso-pravastatin [cytosol]. uptake of 3-alpha-iso-pravastatin by hepatocytes, encoded by (SLCO1B1) or (SLCO2B1). Pravastatin ; several other statins are actively transported from the portal blood into hepatocytes by the uptake transporter OATP1B1. Transporters that may play a limited role in the disposition of pravastatin include the uptake transporters OATP2B1 [previously known as OATP-B (SLCO2B1)].
- H2O [cytosol] + ATP [cytosol] + 3-alpha-iso-pravastatin [cytosol] => H+ [cytosol] + ADP [cytosol] + Orthophosphate [cytosol] + 3-alpha-iso-pravastatin [extracellular space]. efflux of 3-alpha-iso-pravastatin into bile, encoded by (ABCC2) or (ABCB11) or (ABCG2). in contrast to the transporters for exit into hepatic vein not being identified, biliary transporters has been characterized. MRP2, BCRP & BSEP are involved in pravastatin & its metabolites transport into bile.
- 3-alpha-iso-pravastatin [cytosol] <=> 3-alpha-iso-pravastatin [extracellular space]. 3-alpha-iso-pravastatin exit into portal blood, no gene assigned. transporter not identified, based on physiological evidence
- 3-alpha-iso-pravastatin [endoplasmic reticulum] <=> 3-alpha-iso-pravastatin [cytosol]. 3ISPVSitr, no gene assigned.
- Bicarbonate [cytosol] + 4-hydroxy-atorvastatin-acid / para-hydroxy-atorvastatin acid [extracellular space] <=> Bicarbonate [extracellular space] + 4-hydroxy-atorvastatin-acid / para-hydroxy-atorvastatin acid [cytosol]. uptake of 4-hydroxy-atorvastatin-acid into hepatocytes, encoded by (SLCO1B1) or (SLCO2B1). OATP1B1 & OATP2B1 aid in hepatic uptake of atorvastatin.
- H2O [cytosol] + ATP [cytosol] + 4-hydroxy-atorvastatin-acid / para-hydroxy-atorvastatin acid [cytosol] => H+ [cytosol] + ADP [cytosol] + Orthophosphate [cytosol] + 4-hydroxy-atorvastatin-acid / para-hydroxy-atorvastatin acid [extracellular space]. efflux of 4-hydroxy-atorvastatin-acid into bile, encoded by (ABCC2) or (ABCB1). biliary route was the major route of atorvastatin ; its metabolites. 1% od orally administered atorvastatin was excreted in urine. Renal route is a minor route of elemination of atorvastatin ; its metabolites. ABCC2 aids in canalicular transport of this drug ; its metabolites.
- 4-hydroxy-atorvastatin-acid / para-hydroxy-atorvastatin acid [cytosol] <=> 4-hydroxy-atorvastatin-acid / para-hydroxy-atorvastatin acid [extracellular space]. efflux of 4-hydroxy-atorvastatin-acid into portal blood, no gene assigned. atorvastatin ; its metabolites are secreted into the portal blood for delivery to liver to undergo further metabolism. The active acid form as well as the open acid forms of its derivates (i.e, ortho & para hydroxy atorvastatin) are potent inhibitors of HMG-CoA reductase in liver. However, the exact transporter involved has not been elucidated. Additionally, the lactone forms are more lypophyllic than the corresponding acid forms ; can peentrate tissues, which is associated with mytotoxic effects.
- ATP + 4-hydroxy-atorvastatin-acid / para-hydroxy-atorvastatin acid => AMP + Diphosphate + 4-hydroxy-atorvastatin-lactone / para-hydroxy-atorvastatin lactone in the cytosol. conversion of 4-hydroxy-atorvastatin-lactone to its acid form in hepatocytes, no gene assigned. interconversion of lactone ; acid forms of atorvastatin.
- H2O + 4-hydroxy-atorvastatin-lactone / para-hydroxy-atorvastatin lactone => H+ + 4-hydroxy-atorvastatin-acid / para-hydroxy-atorvastatin acid in the cytosol. conversion of 4-hydroxy-atorvastatin-lactone to its acid form in hepatocytes (EC 3.1.1.2), encoded by PON3. interconversion of lactone ; acid forms of atorvastatin.
- 4-hydroxy-atorvastatin-acid / para-hydroxy-atorvastatin acid [endoplasmic reticulum] <=> 4-hydroxy-atorvastatin-acid / para-hydroxy-atorvastatin acid [cytosol]. 4HATVACIDitr, no gene assigned.
- H2O [cytosol] + ATP [cytosol] + 4-hydroxy-atorvastatin-lactone / para-hydroxy-atorvastatin lactone [cytosol] => H+ [cytosol] + ADP [cytosol] + Orthophosphate [cytosol] + 4-hydroxy-atorvastatin-lactone / para-hydroxy-atorvastatin lactone [extracellular space]. efflux of 4-hydroxy-atorvastatin-lactone into bile, encoded by (ABCC2) or (ABCB1). biliary route was the major route of atorvastatin ; its metabolites. 1% od orally administered atorvastatin was excreted in urine. Renal route is a minor route of elemination of atorvastatin ; its metabolites. ABCC2 aids in canalicular transport of this drug ; its metabolites.
- 4-hydroxy-atorvastatin-lactone / para-hydroxy-atorvastatin lactone [cytosol] <=> 4-hydroxy-atorvastatin-lactone / para-hydroxy-atorvastatin lactone [extracellular space]. efflux of 4-hydroxy-atorvastatin-lactone into portal blood, no gene assigned. atorvastatin ; its metabolites are secreted into the portal blood for delivery to liver to undergo further metabolism. The active acid form as well as the open acid forms of its derivates (i.e, ortho & para hydroxy atorvastatin) are potent inhibitors of HMG-CoA reductase in liver. However, the exact transporter involved has not been elucidated. Additionally, the lactone forms are more lypophyllic than the corresponding acid forms ; can peentrate tissues, which is associated with mytotoxic effects.
- Bicarbonate [cytosol] + 4-hydroxy-atorvastatin-lactone / para-hydroxy-atorvastatin lactone [extracellular space] <=> Bicarbonate [extracellular space] + 4-hydroxy-atorvastatin-lactone / para-hydroxy-atorvastatin lactone [cytosol]. uptake of 4-hydroxy-atorvastatin-lactone into hepatocytes, encoded by (SLCO1B1) or (SLCO2B1). OATP1B1 & OATP2B1 aid in hepatic uptake of atorvastatin.
- 4-hydroxy-atorvastatin-lactone / para-hydroxy-atorvastatin lactone [endoplasmic reticulum] <=> 4-hydroxy-atorvastatin-lactone / para-hydroxy-atorvastatin lactone [cytosol]. 4HATVLACitr, no gene assigned.
- Bicarbonate [cytosol] + 6-epipravastatin [extracellular space] <=> Bicarbonate [extracellular space] + 6-epipravastatin [cytosol]. uptake of 6-epi-pravastatin by hepatocytes, encoded by (SLCO1B1) or (SLCO2B1). Pravastatin ; several other statins are actively transported from the portal blood into hepatocytes by the uptake transporter OATP1B1. Transporters that may play a limited role in the disposition of pravastatin include the uptake transporters OATP2B1 [previously known as OATP-B (SLCO2B1)].
- H2O [cytosol] + ATP [cytosol] + 6-epipravastatin [cytosol] => H+ [cytosol] + ADP [cytosol] + Orthophosphate [cytosol] + 6-epipravastatin [extracellular space]. efflux of 6-epipravastatin into bile, encoded by (ABCC2) or (ABCB11) or (ABCG2). in contrast to the transporters for exit into hepatic vein not being identified, biliary transporters has been characterized. MRP2, BCRP & BSEP are involved in pravastatin & its metabolites transport into bile.
- 6-epipravastatin [cytosol] <=> 6-epipravastatin [extracellular space]. 6-epi-pravastatin exit into portal blood, no gene assigned. transporter not identified, based on physiological evidence
- Bicarbonate [cytosol] + atorvastatin-acid [extracellular space] <=> Bicarbonate [extracellular space] + atorvastatin-acid [cytosol]. uptake of atorvastatin by enterocytes, encoded by SLCO2B1. OATP2B1 expressed at the apical surface of enterocytes mediates uptake of atrovastatin. The transporter is an organic anion antiporter.
- H+ [extracellular space] + atorvastatin-acid [extracellular space] <=> H+ [cytosol] + atorvastatin-acid [cytosol]. uptake of atorvastatin by enterocytes by MCT1, encoded by SLC16A1. in Caco 2 cell model, it was shown that atorvastatin is a substrate for MCT & passive diffusion is a minor pathway for absoprtion of atorvastatin in Caco 2 cells.
- atorvastatin-acid [extracellular space] <=> atorvastatin-acid [cytosol]. passive diffusion of atorvastatin into enterocytes, no gene assigned. PMID 14531725. OATP2B1 is more significant for intestinal uptake of rosuvastatin, fluvastatin ; pravastatin. Atorvastatin, cerivastatin ; pitavastatin undergo more often passive diffusion. The intestinal permeability of atorvastatin is high at the physiologically relevant intestinal luminal pH of 6-6.5 ; predicts complete absoprtion (PMID: 14531725).
- H2O [cytosol] + ATP [cytosol] + atorvastatin-acid [cytosol] => H+ [cytosol] + ADP [cytosol] + Orthophosphate [cytosol] + atorvastatin-acid [extracellular space]. efflux of atorvastatin acid by P-gp from the enterocytes into lumen (EC 3.6.3.44), encoded by ABCB1. Wu et al showed that atorvastatin was secreted across the apical surface of Caco-2 cell monolayers via P-glycoprotein-mediated efflux.
- ATP + atorvastatin-acid => AMP + Diphosphate + atorvastatin-lactone in the cytosol. lactonization of atorvastatin in hepatocytes, no gene assigned. interconversion of lactone ; acid forms of atorvastatin.
- H2O + atorvastatin-lactone => H+ + atorvastatin-acid in the cytosol. conversion of lactone to acid form of atorvastatin in hepatocytes (EC 3.1.1.2), encoded by PON3. interconversion of lactone ; acid forms of atorvastatin.
- atorvastatin-acid [cytosol] <=> atorvastatin-acid [endoplasmic reticulum]. ATVACIDitr, no gene assigned.
- Oxygen + H+ + NADPH + atorvastatin-acid => H2O + NADP+ + 2-hydroxy-atorvastatin-acid / ortho-hydroxy-atorvastatin acid in the endoplasmic reticulum. oxidation of atorvastatin acid to 2-hydroxy-atorvastatin-acid in hepatocytes (EC 1.14.13.-, 1.14.14.1), encoded by (CYP2C8) or (CYP3A4) or (CYP3A5). liver microsomes metabolize atorvastatin to two important metabolites, i.e., ortho & para-hydroxy metabolites. CYP3A4 & 5 metabolize the lactone forms, while CYP2C8 for acid forms.
- Uridine-5'-Diphosphate-Glucuronate + 2-hydroxy-atorvastatin-acid / ortho-hydroxy-atorvastatin acid => Uridine Diphosphate + 2-hydroxy-atorvastatin-acyl-glucuronide in the endoplasmic reticulum. glucuronidation of 2-hydroxy-atorvastatin-acid in hepatocytes (EC 2.4.1.17), encoded by (UGT1A4) or (UGT1A3). biliary route was the major route of atorvastatin ; its metabolites. 1% od orally administered atorvastatin was excreted in urine. Renal route is a minor route of elemination of atorvastatin ; its metabolites. ABCC2 aids in canalicular transport of this drug ; its metabolites.
- 2-hydroxy-atorvastatin-acyl-glucuronide [endoplasmic reticulum] <=> 2-hydroxy-atorvastatin-acyl-glucuronide [cytosol]. 2HATVACIDGLUCitr, no gene assigned.